One subsystem of AGORA2 Citrobacter freundii GTC 09629, a genome-scale metabolic model of Citrobacter freundii GTC 09629, version 2.01: 6 reactions and 10 genes.

1. 4 Hydroxybenzaldehyde NADP oxidoreductase
   4-Hydroxybenzaldehyde (iJN746) + H2O + NADP+ => 4-hydroxybenzoate + 2 H+ + NADPH  (cytosol)
   Genes: epd

2. 4 hydroxybenzoate carboxy lyase phenol forming
   4-hydroxybenzoate + H+ <=> CO2 + Phenol  (cytosol)
   Genes: WP_003025559.1 or H922_RS13960

3. 4-Nitrophenyl phosphate phosphohydrolase, EC 3.1.3.1, 3.1.3.2, 3.1.3.41
   4-nitrophenyl phosphate(2-) + H2O => H+ + phosphate + 4-Hydroxynitrobenzene, p-Nitrophenol  (cytosol)
   Genes: (H922_RS19585 or phoA) or (yidA or WP_003035275.1)

4. ATP:anthranilate N-adenylyltransferase
   anthranilate + ATP <=> N-Adenylylanthranilate + Diphosphate  (cytosol)
   Genes: H922_RS23130

5. Acylamide aminohydrolase, EC 3.5.1.4
   Benzamide + H2O => benzoate + Ammonium  (cytosol)
   Genes: H922_RS06925

6. Dihydrophloroglucinol hydrolase
   Dihydrophloroglucinol + H2O <=> 3-Hydroxy-5-oxohexanoate + H+  (cytosol)
   Genes: H922_RS09075

Subsystem: Aminobenzoate degradation